Cardiolipin Biosynthesis CL(18:1(9Z)/20:4(5Z,8Z,11Z,14Z)/18:2(9Z,12Z)/16:1(9Z)) (SMP0654474)

Organism: Rattus norvegicus
Category: Metabolite Pathway / Metabolic
Propagated by homology from SMP0215612

Description:
Cardiolipin (CL) is an important component of the inner mitochondrial membrane where it constitutes about 20% of the total lipid composition. It is essential for the optimal function of numerous enzymes that are involved in mitochondrial energy metabolism (Wikipedia). Cardiolipin biosynthesis occurs mainly in the mitochondria, but there also exists an alternative synthesis route for CDP-diacylglycerol that takes place in the endoplasmic reticulum. This second route may supplement this pathway. All membrane-localized enzymes are coloured dark green in the image. First, dihydroxyacetone phosphate (or glycerone phosphate) from glycolysis is used by the cytosolic enzyme glycerol-3-phosphate dehydrogenase [NAD(+)] to synthesize sn-glycerol 3-phosphate. Second, the mitochondrial outer membrane enzyme glycerol-3-phosphate acyltransferase esterifies an acyl-group to the sn-1 position of sn-glycerol 3-phosphate to form 1-acyl-sn-glycerol 3-phosphate (lysophosphatidic acid or LPA). Third, the enzyme 1-acyl-sn-glycerol-3-phosphate acyltransferase converts LPA into phosphatidic acid (PA or 1,2-diacyl-sn-glycerol 3-phosphate) by esterifying an acyl-group to the sn-2 position of the glycerol backbone. PA is then transferred to the inner mitochondrial membrane to continue cardiolipin synthesis. Fourth, magnesium-dependent phosphatidate cytidylyltransferase catalyzes the conversion of PA into CDP-diacylglycerol. Fifth, CDP-diacylglycerol--glycerol-3-phosphate 3-phosphatidyltransferase synthesizes phosphatidylglycerophosphate (PGP). Sixth, phosphatidylglycerophosphatase and protein-tyrosine phosphatase dephosphorylates PGP to form phosphatidylglycerol (PG). Last, cardiolipin synthase catalyzes the synthesis of cardiolipin by transferring a phosphatidyl group from a second CDP-diacylglycerol to PG. It requires a divalent metal cation cofactor.

References:
PMID 15057822, PMID 22673903, PMID 15489334, PMID 15632090